One subsystem of DBVPG1373 (cdanielmachado/yeast_36_strains), a genome-scale metabolic model of Saccharomyces cerevisiae S288C: 17 reactions and 31 genes.
The model file names no subsystems; reactions are grouped by the subsystem or pathway that their identifiers have in BiGG, VMH, KEGG or MetaCyc, so a group may be only a fragment of its pathway.

1. Aldehyde dehydrogenase  acetylaldehyde  NAD   mitochondrial, EC 1.2.1.3, 1.2.1.5
   Acetaldehyde + H2O + NAD+ -> Acetate + 2 H+ + NADH  (mitochondria)
   Genes: ALD4

2. Enolase, EC 4.2.1.11
   D-Glycerate 2-phosphate <-> H2O + Phosphoenolpyruvate  (cytosol)
   Genes: ERR1 or ENO1 or ERR2 or ENO2 or ERR3

3. Pyruvate kinase, EC 2.7.1.40
   ADP + H+ + Phosphoenolpyruvate -> ATP + Pyruvate  (cytosol)
   Genes: CDC19 or PYK2

4. Glucose 6 phosphate isomerase, EC 5.3.1.9
   Beta D glucose 6 phosphate <-> D-Fructose 6-phosphate  (cytosol)
   Genes: PGI1

5. Phosphofructokinase, EC 2.7.1.11
   ATP + D-Fructose 6-phosphate -> ADP + D-Fructose 1,6-bisphosphate + H+  (cytosol)
   Genes: PFK1 and PFK2

6. Fructose-bisphosphate aldolase, EC 4.1.2.13
   D-Fructose 1,6-bisphosphate <-> Dihydroxyacetone phosphate + Glyceraldehyde 3-phosphate  (cytosol)
   Genes: FBA1

7. Triose-phosphate isomerase, EC 5.3.1.1
   Dihydroxyacetone phosphate <-> Glyceraldehyde 3-phosphate  (cytosol)
   Genes: TPI1

8. Glyceraldehyde-3-phosphate dehydrogenase, EC 1.2.1.12, 1.2.1.59
   Glyceraldehyde 3-phosphate + NAD+ + Phosphate <-> 3-Phospho-D-glyceroyl phosphate + H+ + NADH  (cytosol)
   Genes: TDH2 or TDH1 or TDH3

9. Diphosphoglyceromutase, EC 5.4.2.4
   3-Phospho-D-glyceroyl phosphate <-> 2 3 Disphospho D glycerate + H+  (cytosol)
   Genes: GPM1

10. Phosphoglycerate kinase, EC 2.7.2.3
   3-Phospho-D-glycerate + ATP <-> 3-Phospho-D-glyceroyl phosphate + ADP  (cytosol)
   Genes: PGK1

11. Fructose-bisphosphatase, EC 3.1.3.11
   D-Fructose 1,6-bisphosphate + H2O -> D-Fructose 6-phosphate + Phosphate  (cytosol)
   Genes: FBP1

12. Glucose-6-phosphate isomerase, EC 5.3.1.9
   D-Glucose 6-phosphate <-> D-Fructose 6-phosphate  (cytosol)
   Genes: PGI1

13. Glycogen phosphorylase
   Glycogen + Phosphate -> D-Glucose 1-phosphate  (cytosol)
   Genes: GPH1

14. Hexokinase (D-glucose:ATP), EC 2.7.1.1, 2.7.1.2
   ATP + D-Glucose -> ADP + D-Glucose 6-phosphate + H+  (cytosol)
   Genes: HXK2 or HXK1 or GLK1

15. Malate dehydrogenase  peroxisomal, EC 1.1.1.299, 1.1.1.37
   L-Malate + NAD+ <-> H+ + NADH + Oxaloacetate  (peroxisome/glyoxysome)
   Genes: MDH3

16. Pyruvate dehydrogenase, EC 1.2.1, 1.2.1.51, 1.2.4.1
   CoA + NAD+ + Pyruvate -> Acetyl-CoA + CO2 + NADH  (mitochondria)
   Genes: LPD1 and PDA1 and PDB1 and LAT1 and PDX1

17. Phosphoglycerate mutase, EC 5.4.2.1, 5.4.2.11, 5.4.2.12
   D-Glycerate 2-phosphate <-> 3-Phospho-D-glycerate  (cytosol)
   Genes: GPM2 or GPM1 or GPM3

Genes: ALD4, GPM1, ERR1, ENO1, ERR2, ENO2, ERR3, FBA1, FBP1, PGI1, TDH2, TDH1, TDH3, GPH1, HXK2, HXK1, GLK1, MDH3, LPD1, PDA1, PDB1, LAT1, PDX1, PFK1, PFK2, PGK1, GPM2, GPM3, CDC19, PYK2, TPI1

Subsystem: Glycolysis / Gluconeogenesis